1309.182 (emmamglass/ProbioticsAndWomensHealth): Galactose metabolism
Organism: Streptococcus mutans
24 reactions and 22 genes.
The model file names no subsystems; reactions are grouped by the subsystem or pathway that their identifiers have in BiGG, VMH, KEGG or MetaCyc, so a group may be only a fragment of its pathway.
The model names genes by KEGG entries, such as str:Sterm_3458. These are probably homologs, not this organism's own genes.

reaction | equation | compartment | EC | gene rule | PMID
rxn15459_c: Protein-N(pai)-phosphohistidine:sugar N(pai)-phosphotransferase | beta-Lactose + Protein N-pros-phosphohistidine <-> Lactose-6-phosphate + Protein histidine | cytosol | 2.7.1.69 | str:Sterm_3458 or smu:SMU_1492 or smj:SMULJ23_0628 or sha:SH0846 | -
rxn02332_c: Lactose 6-phosphate 6-phosphogalactohydrolase | H2O + Lactose-6-phosphate <-> beta-D-Glucose + 6-Phospho-D-galactose | cytosol | 3.2.1.85 | smut:SMUGS5_06655 | -
rxn02318_c: D-Galactose 6-phosphate ketol-isomerase | 6-Phospho-D-galactose <-> D-Tagatose 6-phosphate | cytosol | 5.3.1.26 | smu:SMU_1496 or smu:SMU_1495 | -
rxn32803_c: CTP:D-Tagatose 6-phosphate 1-phosphotransferase | CTP + D-Tagatose 6-phosphate <-> H+ + CDP + D-Tagatose 1,6-biphosphate | cytosol | 2.7.1.11 | smu:SMU_1191 | -
rxn00787_c: D-Tagatose 1,6-Bisphosphate D-Glyceraldehyde-3-Phosphate-Lyase (Glycerone-Phosphate-Forming) | D-Tagatose 1,6-biphosphate <-> Glycerone-phosphate + Glyceraldehyde3-phosphate | cytosol | 4.1.2.40 | smu:SMU_1493 or sus:Acid_1436 or smut:SMUGS5_00495 | -
rxn32571_c: ITP:D-Tagatose 6-phosphate 1-phosphotransferase | ITP + D-Tagatose 6-phosphate <-> H+ + IDP + D-Tagatose 1,6-biphosphate | cytosol | 2.7.1.11 | smu:SMU_1191 | -
rxn32492_c: UTP:D-Tagatose 6-phosphate 1-phosphotransferase | UTP + D-Tagatose 6-phosphate <-> UDP + H+ + D-Tagatose 1,6-biphosphate | cytosol | 2.7.1.11 | smu:SMU_1191 | -
rxn33087_c: ATP:D-tagatose-6-phosphate 1-phosphotransferase | ATP + D-Tagatose 6-phosphate <-> ADP + H+ + D-Tagatose 1,6-biphosphate | cytosol | 2.7.1.11, 2.7.1.144, 2.7.1.56 | smu:SMU_1191 or smu:SMU_1494 | -
rxn15728_c: Protein-N(pai)-phosphohistidine:N-Acetyl-D-galactosamine N(pai)-phosphotransferase | N-Acetyl-beta-D-galactosamine + Protein N-pros-phosphohistidine <-> N-Acetyl-D-galactosamine 6-phosphate + Protein histidine | cytosol | 2.7.1.69 | smc:SmuNN2025_0195 | -
rxn11879_c: Protein-N(Pai)-Phosphohistidine:D-Galactosamine N(Pai)-Phosphotransferase | D-Chondrosamine + Protein N-pros-phosphohistidine <-> D-Galactosamine 6-phosphate + Protein histidine | cytosol | 2.7.1.69 | smc:SmuNN2025_0195 | -
rxn33560_c: Stachyose Fructohydrolase | Stachyose + H2O <-> Manninotriose + D-Fructose | cytosol | 3.2.1.26 | smu:SMU_1843 | -
rxn33488_c: Sucrose Alpha-Glucohydrolase | H2O + Sucrose <-> D-Fructose + ALPHA-D-GLUCOSE | cytosol | 3.2.1.10, 3.2.1.20, 3.2.1.26 | smu:SMU_1843 or cbe:Cbei_0735 or laci:CW733_16145 | -
rxn31954_c: Raffinose Fructohydrolase | Melitose + H2O <-> Melibiose + D-Fructose | cytosol | 3.2.1.26 | smu:SMU_1843 | -
rxn15139_c: Melibiose Galactohydrolase | H2O + Melibiose <-> alpha-D-Galactose + ALPHA-D-GLUCOSE | cytosol | 3.2.1.22 | smut:SMUGS5_03905 | -
rxn38342_c: R06070 | H2O + Melitose <-> Sucrose + alpha-D-Galactose | cytosol | 3.2.1.-, 3.2.1.22 | smut:SMUGS5_03905 | -
rxn38341_c: R03634 | H2O + Stachyose <-> Melitose + alpha-D-Galactose | cytosol | 3.2.1.22 | smut:SMUGS5_03905 | -
rxn34778_c: Manninotriose Galactohydrolase | H2O + Manninotriose <-> Galactose + Melibiose | cytosol | 3.2.1.22 | smut:SMUGS5_03905 | -
rxn34770_c: ATP:D-galactose 1-phosphotransferase | Galactose + ATP <-> D-Galactose 1-phosphate + ADP + H+ | cytosol | 2.7.1.6 | smut:SMUGS5_03945 | -
rxn00701_c: UDPglucose:alpha-D-galactose-1-phosphate uridylyltransferase | UDP-glucose + D-Galactose 1-phosphate <-> UDP-galactose + Glucose-1-phosphate | cytosol | 2.7.7.12 | vao:FA707_01720 or smc:SmuNN2025_1128 | -
rxn38829_c: 4-epimerase | UDP-glucose <-> UDP-galactose | cytosol | 5.1.3.2 | smut:SMUGS5_09295 or smu:SMU_888 | -
rxn34772_c: Galactosylglycerol Galactohydrolase | Galactosylglycerol + H2O <-> Glycerol + Galactose | cytosol | 3.2.1.22 | smut:SMUGS5_03905 | -
rxn34777_c: Melibiitol Galactohydrolase | Melibiitol + H2O <-> Galactose + Sorbitol | cytosol | 3.2.1.22 | smut:SMUGS5_03905 | -
rxn34769_c: Epimelibiose Galactohydrolase | Epimelibiose + H2O <-> D-Mannose + Galactose | cytosol | 3.2.1.22 | smut:SMUGS5_03905 | -
rxn34779_c: 3-O-Alpha-D-Galactosyl-1D-Myo-Inositol Galactohydrolase | Galactinol + H2O <-> L-Inositol + Galactose | cytosol | 3.2.1.22 | smut:SMUGS5_03905 | -

Genes: str:Sterm_3458, smu:SMU_1492, smj:SMULJ23_0628, sha:SH0846, smu:SMU_1496, smu:SMU_1495, smu:SMU_1493, sus:Acid_1436, smut:SMUGS5_00495, smu:SMU_1843, cbe:Cbei_0735, laci:CW733_16145, smu:SMU_1191, smu:SMU_1494, smut:SMUGS5_09295, smu:SMU_888, smut:SMUGS5_03945, smut:SMUGS5_03905, vao:FA707_01720, smc:SmuNN2025_1128, smut:SMUGS5_06655, smc:SmuNN2025_0195